Glycine, serine and threonine metabolism in an organism or community that the file does not name
Subsystem of iCHO2441 (HamedRst/GEM-engine), a genome-scale metabolic model of an organism or community that the file does not name. It holds 22 reactions and 22 genes.
The model file names no subsystems; reactions are grouped by the subsystem or pathway that their identifiers have in BiGG, VMH, KEGG or MetaCyc, so a group may be only a fragment of its pathway.

- H2O + NADP(-3) + methylglyoxal => 2 proton + NADPH(-4) + pyruvate in the cytosol. Aldose reductase (EC 1.2.1.19, 1.2.1.23, 1.2.1.49), encoded by 100751272.
- H2O + NAD(1-) + betaine aldehyde <=> 2 proton + NADH(2-) + glycine betaine in the cytosol. p-cumic alcohol:NAD+ oxidoreductase Glycine, serine and threonine metabolism EC:1.2.1.8, encoded by 100756509 or 100758951.
- L-homocysteine + glycine betaine => L-methionine + N,N-dimethylglycine in the cytosol. betaine-homocysteine S-methyltransferase (EC 2.1.1.5), encoded by 100754773 or 100754488.
- Flavin adenine dinucleotide oxidized + Choline => Flavin adenine dinucleotide reduced + betaine aldehyde in the mitochondrion. choline dehydrogenase (FAD acceptor), mitochondrial (EC 1.1.99.1), encoded by 100772204.
- H2O + NAD(1-) + betaine aldehyde => 2 proton + NADH(2-) + glycine betaine in the mitochondrion. betaine-aldehyde dehydrogenase, mitochondrial (EC 1.2.1.8), encoded by 100756509.
- NAD(1-) + Dihydrolipolprotein <=> proton + NADH(2-) + Lipoylprotein in the mitochondrion. glycine-cleavage complex (lipoylprotein), mitochondrial (EC 1.8.1.4), encoded by 100689437 or 100774281.
- proton + Glycine + Lipoylprotein <=> CO2 + S-Aminomethyldihydrolipoylprotein in the mitochondrion. glycine-cleavage complex (lipoylprotein), mitochondrial (EC 1.4.4.2), encoded by 100762555 and (100765652 or 100756550).
- 5,6,7,8-Tetrahydrofolate + S-Aminomethyldihydrolipoylprotein => Ammonium + 5,10-Methylenetetrahydrofolate + Dihydrolipolprotein in the mitochondrion. glycine-cleavage complex (lipoylprotein) irreversible, mitochondrial (EC 2.1.2.10), encoded by 100763091 and (100765652 or 100756550).
- 5,6,7,8-Tetrahydrofolate + L-serine <=> H2O + Glycine + 5,10-Methylenetetrahydrofolate in the mitochondrion. glycine hydroxymethyltransferase, reversible, mitochondrial (EC 2.1.2.1), encoded by 100754714.
- proton + Glycine + Succinyl-CoA => Coenzyme A + 5-Amino-4-oxopentanoate + CO2 in the mitochondrion. 5-aminolevulinate synthase (EC 2.3.1.37), encoded by 100753315 or 100752849 or 100766370.
- proton + Glycine + lipoamide <=> CO2 + S-aminomethyldihydrolipoamide in the mitochondrion. glycine-cleavage complex (lipoamide), mitochondrial (EC 1.4.4.2), encoded by 100762555 and (100765652 or 100756550).
- 5,6,7,8-Tetrahydrofolate + S-aminomethyldihydrolipoamide => Ammonium + 5,10-Methylenetetrahydrofolate + dihydrolipoamide in the mitochondrion. glycine-cleavage system (lipoamide) irreversible, mitochondrial (EC 2.1.2.10), encoded by 100763091 and (100765652 or 100756550).
- Acetyl-CoA + Glycine <=> L-2-amino-3-oxobutanoic acid + Coenzyme A in the mitochondrion. glycine C-acetyltransferase (EC 2.3.1.29, 2.3.1.37), encoded by 100752849.
- proton + L-2-amino-3-oxobutanoic acid => ammonioacetone + CO2 in the mitochondrion. L-2-amino-3-oxobutanoate decarboxylation, mitochondrial (spontaneous) (EC 1.1.1.381), no gene assigned.
- H2O + Flavin adenine dinucleotide oxidized + N,N-dimethylglycine => Flavin adenine dinucleotide reduced + Sarcosine + formaldehyde in the mitochondrion. dimethylglycine dehydrogenase, mitochondrial, encoded by 100759503.
- S-Adenosyl-L-methionine + Glycine => proton + S-Adenosyl-L-homocysteine + Sarcosine in the cytosol. glycine N-methyltransferase (EC 2.1.1.156, 2.1.1.162, 2.1.1.20), encoded by 100769585.
- NAD(1-) + 2-Oxobutanoate + Coenzyme A => NADH(2-) + CO2 + Propanoyl-CoA in the cytosol. 2-Oxobutanoate dehydrogenase, cytosolic, no gene assigned.
- O2 + H2O + Sarcosine => Glycine + Hydrogen peroxide + formaldehyde in the peroxisome. sarcosine oxidase, peroxisomal (EC 1.5.3.1), encoded by 100765858.
- O2 + H2O + Glycine => Glyoxylate; oxoethanoate + Hydrogen peroxide + Ammonium in the peroxisome. glycine oxidase, perixosomal (EC 1.4.3.19, 1.4.3.3), no gene assigned.
- L-serine => H2O + 2-aminoacrylic acid in the cytosol. L-Serine hydro-lyase (EC 4.3.1.17), encoded by 100769224 or 100768948.
- H2O + 2-aminoacrylic acid => Ammonium + pyruvate in the cytosol. 2-Aminoacrylate hydrolysis (EC 4.3.1.17), encoded by 100769224 or 100768948.
- L-serine <=> D-serine in the cytosol. serine racemase (EC 5.1.1.10, 5.1.1.18), encoded by 100765356.

Genes: 100769224, 100768948, 100753315, 100752849, 100766370, 100751272, 100756509, 100758951, 100754773, 100754488, 100772204, 100759503, 100762555, 100765652, 100756550, 100763091, 100689437, 100774281, 100754714, 100769585, 100765858, 100765356